Nucleotide metabolism - Hyphomicrobium nitrativorans
KEGG pathway hni01232
Organism: Hyphomicrobium nitrativorans (Prokaryotes > Bacteria > Alphaproteobacteria > Hyphomicrobium)
Derived from the reference map by orthology, which does not show that the pathway is active here.
Class: Pathway map

[Deoxyribonucleotide biosynthesis, ADP/GDP/CDP/UDP => dATP/dGTP/dCTP/dUTP (module M00053, complete in this genome)]
1. ADP => dADP. dADP + Thioredoxin disulfide + H2O <=> Thioredoxin + ADP (R02017, EC 1.17.4.1). Catalysed by ribonucleoside-diphosphate reductase alpha chain: W911_02870, W911_09280, W911_09425; ribonucleoside-diphosphate reductase beta chain: W911_09420.
2. dADP <=> dATP. ATP + dADP <=> ADP + dATP (R01137, EC 2.7.4.6). Catalysed by nucleoside-diphosphate kinase: W911_06545.
3. New starting compound: GDP => dGDP. dGDP + Thioredoxin disulfide + H2O <=> GDP + Thioredoxin (R02019, EC 1.17.4.1). Catalysed by ribonucleoside-diphosphate reductase alpha chain: W911_02870, W911_09280, W911_09425; ribonucleoside-diphosphate reductase beta chain: W911_09420.
4. dGDP <=> dGTP. ATP + dGDP <=> ADP + dGTP (R01857, EC 2.7.4.6). Catalysed by nucleoside-diphosphate kinase: W911_06545.
5. New starting compound: CDP => dCDP. dCDP + Thioredoxin disulfide + H2O <=> Thioredoxin + CDP (R02024, EC 1.17.4.1). Catalysed by ribonucleoside-diphosphate reductase alpha chain: W911_02870, W911_09280, W911_09425; ribonucleoside-diphosphate reductase beta chain: W911_09420.
6. dCDP <=> dCTP. ATP + dCDP <=> ADP + dCTP (R02326, EC 2.7.4.6). Catalysed by nucleoside-diphosphate kinase: W911_06545.
7. New starting compound: UDP <=> dUDP. dUDP + Thioredoxin disulfide + H2O <=> Thioredoxin + UDP (R02018, EC 1.17.4.1). Catalysed by ribonucleoside-diphosphate reductase alpha chain: W911_02870, W911_09280, W911_09425; ribonucleoside-diphosphate reductase beta chain: W911_09420.
8. dUDP <=> dUTP. ATP + dUDP <=> ADP + dUTP (R02331, EC 2.7.4.6). Catalysed by nucleoside-diphosphate kinase: W911_06545.

[Pyrimidine deoxyribonucleotide biosynthesis, UDP => dTTP (module M00938, complete in this genome)]
1. UDP <=> dUDP. Reaction R02018 (W911_02870, W911_09280, W911_09425, W911_09420), as in step 7 of module M00053.
2. dUDP <=> dUTP. Reaction R02331 (W911_06545), as in step 8 of module M00053.
3. dUTP => dUMP. dUTP + H2O <=> dUMP + Diphosphate (R02100, EC 3.6.1.23). Catalysed by dUTP diphosphatase: W911_03195.
4. dUMP => dTMP. dUMP + 5,10-Methylenetetrahydrofolate <=> Dihydrofolate + dTMP (R02101, EC 2.1.1.45). Catalysed by thymidylate synthase: W911_15715.
5. dTMP => dTDP. ATP + dTMP <=> ADP + dTDP (R02094, EC 2.7.4.9). Catalysed by dTMP kinase: W911_11400.
6. dTDP <=> dTTP. ATP + dTDP <=> ADP + dTTP (R02093, EC 2.7.4.6). Catalysed by nucleoside-diphosphate kinase: W911_06545.

[Guanine ribonucleotide biosynthesis, IMP => GDP,GTP (module M00050, complete in this genome)]
1. IMP => Xanthosine 5'-phosphate. IMP + NAD+ + H2O <=> Xanthosine 5'-phosphate + NADH + H+ (R01130, EC 1.1.1.205). Catalysed by IMP dehydrogenase: W911_05100.
2. Xanthosine 5'-phosphate => GMP. ATP + Xanthosine 5'-phosphate + Ammonia <=> AMP + Diphosphate + GMP (R01230, EC 6.3.5.2). Catalysed by GMP synthase (glutamine-hydrolysing): guaA (W911_05125). Alternatively: ATP + Xanthosine 5'-phosphate + L-Glutamine + H2O <=> AMP + Diphosphate + GMP + L-Glutamate (R01231, EC 6.3.5.2). Catalysed by GMP synthase (glutamine-hydrolysing): guaA.
3. GMP <=> GDP. ATP + GMP <=> ADP + GDP (R00332, EC 2.7.4.8). Catalysed by guanylate kinase: W911_11280.
4. GDP <=> GTP. ATP + GDP <=> ADP + GTP (R00330, EC 2.7.4.6). Catalysed by nucleoside-diphosphate kinase: W911_06545.

[Pyrimidine ribonucleotide biosynthesis, UMP => UDP/UTP,CDP/CTP (module M00052, complete in this genome)]
1. UMP <=> UDP. ATP + UMP <=> ADP + UDP (R00158, EC 2.7.4.22). Catalysed by uridylate kinase: pyrH (W911_13655).
2. UDP <=> UTP. ATP + UDP <=> ADP + UTP (R00156, EC 2.7.4.6). Catalysed by nucleoside-diphosphate kinase: W911_06545.
3. UTP => CTP. ATP + UTP + Ammonia <=> ADP + Orthophosphate + CTP (R00571, EC 6.3.4.2). Catalysed by CTP synthase: pyrG (W911_08295). Alternatively: ATP + UTP + L-Glutamine + H2O <=> ADP + Orthophosphate + CTP + L-Glutamate (R00573, EC 6.3.4.2). Catalysed by CTP synthase: pyrG.
4. CTP <=> CDP. ATP + CDP <=> ADP + CTP (R00570, EC 2.7.4.6). Catalysed by nucleoside-diphosphate kinase: W911_06545.

[Adenine ribonucleotide biosynthesis, IMP => ADP,ATP (module M00049, complete in this genome)]
1. IMP => N6-(1,2-Dicarboxyethyl)-AMP. GTP + IMP + L-Aspartate <=> GDP + Orthophosphate + N6-(1,2-Dicarboxyethyl)-AMP (R01135, EC 6.3.4.4). Catalysed by adenylosuccinate synthase: W911_08525.
2. N6-(1,2-Dicarboxyethyl)-AMP => AMP. N6-(1,2-Dicarboxyethyl)-AMP <=> Fumarate + AMP (R01083, EC 4.3.2.2). Catalysed by adenylosuccinate lyase: W911_11625.
3. AMP <=> ADP. ATP + AMP <=> 2 ADP (R00127, EC 2.7.4.3). Catalysed by adenylate kinase: W911_13980.
4. ADP <=> ATP. ATP + NDP <=> ADP + Nucleoside triphosphate (R00331, EC 2.7.4.6). Catalysed by nucleoside-diphosphate kinase: W911_06545.

[Adenine ribonucleotide degradation, AMP => Urate (module M00958, partly present)]
1. AMP => IMP. Reaction R00181. No gene is listed for this step.
2. IMP => Inosine. IMP + H2O <=> Inosine + Orthophosphate (R01126, EC 3.1.3.5). Catalysed by 5'/3'-nucleotidase: W911_09600.
3. From the substrate of step 1: AMP => Adenosine. AMP + H2O <=> Adenosine + Orthophosphate (R00183, EC 3.1.3.5). Catalysed by 5'/3'-nucleotidase: W911_09600.
4. Adenosine => Inosine. Adenosine + H2O <=> Inosine + Ammonia (R01560, EC 3.5.4.4). Catalysed by purine-nucleoside/S-methyl-5'-thioadenosine phosphorylase / adenosine deaminase: W911_17140.
5. Inosine <=> Hypoxanthine. Inosine + Orthophosphate <=> Hypoxanthine + alpha-D-Ribose 1-phosphate (R01863, EC 2.4.2.1). Catalysed by purine-nucleoside/S-methyl-5'-thioadenosine phosphorylase / adenosine deaminase: W911_17140.
6. Hypoxanthine => Xanthine. Reaction R01768 or R01769. No gene is listed for this step.
7. Xanthine => Urate. Reaction R02103 or R02107. No gene is listed for this step.

[Guanine ribonucleotide degradation, GMP => Urate (module M00959, partly present)]
1. GMP => Guanosine. GMP + H2O <=> Guanosine + Orthophosphate (R01227, EC 3.1.3.5). Catalysed by 5'/3'-nucleotidase: W911_09600.
2. Guanosine <=> Guanine. Guanosine + Orthophosphate <=> Guanine + alpha-D-Ribose 1-phosphate (R02147, EC 2.4.2.1). Catalysed by purine-nucleoside/S-methyl-5'-thioadenosine phosphorylase / adenosine deaminase: W911_17140.
3. Guanine => Xanthine. Reaction R01676. No gene is listed for this step.
4. Xanthine => Urate. Reaction R02103 or R02107. No gene is listed for this step.

[Further reactions]
* Adenine <=> AMP. AMP + Diphosphate <=> Adenine + 5-Phospho-alpha-D-ribose 1-diphosphate (R00190, EC 2.4.2.7). Catalysed by adenine phosphoribosyltransferase: W911_17295.
* Hypoxanthine => IMP. IMP + Diphosphate <=> Hypoxanthine + 5-Phospho-alpha-D-ribose 1-diphosphate (R01132, EC 2.4.2.8). Catalysed by hypoxanthine phosphoribosyltransferase: W911_02830.
* dGTP => Deoxyguanosine. dGTP + H2O <=> Deoxyguanosine + Triphosphate (R01856, EC 3.1.5.1). Catalysed by dGTPase: W911_09540.
* dGMP => Deoxyguanosine. dGMP + H2O <=> Deoxyguanosine + Orthophosphate (R01968, EC 3.1.3.5, 3.1.3.89). Catalysed by 5'/3'-nucleotidase: W911_09600; 5'-nucleotidase: W911_06665.
* Guanine => GMP. GMP + Diphosphate <=> Guanine + 5-Phospho-alpha-D-ribose 1-diphosphate (R01229, EC 2.4.2.8). Catalysed by hypoxanthine phosphoribosyltransferase: W911_02830.
* dGMP <=> dGDP. ATP + dGMP <=> ADP + dGDP (R02090, EC 2.7.4.8). Catalysed by guanylate kinase: W911_11280.
* UMP => Uridine. UMP + H2O <=> Uridine + Orthophosphate (R00963, EC 3.1.3.5). Catalysed by 5'/3'-nucleotidase: W911_09600.
* CMP => Cytidine. CMP + H2O <=> Cytidine + Orthophosphate (R00511, EC 3.1.3.5). Catalysed by 5'/3'-nucleotidase: W911_09600.
* CMP <=> CDP. ATP + CMP <=> ADP + CDP (R00512, EC 2.7.4.25). Catalysed by CMP/dCMP kinase: W911_17245.
* dUMP => dUDP. ATP + dUMP <=> ADP + dUDP (R02098, EC 2.7.4.9). Catalysed by dTMP kinase: W911_11400.
* dUMP => Deoxyuridine. dUMP + H2O <=> Deoxyuridine + Orthophosphate (R02102, EC 3.1.3.5, 3.1.3.89). Catalysed by 5'/3'-nucleotidase: W911_09600; 5'-nucleotidase: W911_06665.
* dCMP => Deoxycytidine. dCMP + H2O <=> Deoxycytidine + Orthophosphate (R01664, EC 3.1.3.5, 3.1.3.89). Catalysed by 5'/3'-nucleotidase: W911_09600; 5'-nucleotidase: W911_06665.
* dCMP <=> dCDP. ATP + dCMP <=> ADP + dCDP (R01665, EC 2.7.4.25). Catalysed by CMP/dCMP kinase: W911_17245.
* dCTP => dUTP. dCTP + H2O <=> dUTP + Ammonia (R02325, EC 3.5.4.13). Catalysed by dCTP deaminase: W911_02155.
* dTMP => Thymidine. dTMP + H2O <=> Thymidine + Orthophosphate (R01569, EC 3.1.3.5, 3.1.3.89). Catalysed by 5'/3'-nucleotidase: W911_09600; 5'-nucleotidase: W911_06665.
* dTTP => dTMP. dTTP + H2O <=> dTMP + Diphosphate (R11323, EC 3.6.1.9, 3.6.1.-). Catalysed by nucleoside triphosphate diphosphatase: W911_11040; nucleoside triphosphate pyrophosphatase: W911_00300, W911_01865.
* Adenosine <=> Adenine. Adenosine + Orthophosphate <=> Adenine + alpha-D-Ribose 1-phosphate (R01561, EC 2.4.2.1). Catalysed by purine-nucleoside/S-methyl-5'-thioadenosine phosphorylase / adenosine deaminase: W911_17140.
* Xanthine => Xanthosine 5'-phosphate. Xanthosine 5'-phosphate + Diphosphate <=> Xanthine + 5-Phospho-alpha-D-ribose 1-diphosphate (R02142, EC 2.4.2.8). Catalysed by hypoxanthine phosphoribosyltransferase: W911_02830.
* Xanthosine 5'-phosphate => Xanthosine. Xanthosine 5'-phosphate + H2O <=> Xanthosine + Orthophosphate (R02719, EC 3.1.3.5). Catalysed by 5'/3'-nucleotidase: W911_09600.
* ATP => AMP. ATP + H2O <=> AMP + Diphosphate (R00087, EC 3.6.1.9). Catalysed by nucleoside triphosphate diphosphatase: W911_11040.
* GTP => GMP. GTP + H2O <=> GMP + Diphosphate (R00426, EC 3.6.1.9). Catalysed by nucleoside triphosphate diphosphatase: W911_11040.
* UTP => UMP. UTP + H2O <=> UMP + Diphosphate (R00662, EC 3.6.1.9, 3.6.1.-). Catalysed by nucleoside triphosphate diphosphatase: W911_11040; nucleoside triphosphate pyrophosphatase: W911_00300, W911_01865.
* CTP => CMP. CTP + H2O <=> CMP + Diphosphate (R00515, EC 3.6.1.9, 3.6.1.-). Catalysed by nucleoside triphosphate diphosphatase: W911_11040; nucleoside triphosphate pyrophosphatase: W911_00300, W911_01865.
* XTP => Xanthosine 5'-phosphate. XTP + H2O <=> Xanthosine 5'-phosphate + Diphosphate (R02720, EC 3.6.1.66). Catalysed by XTP/dITP diphosphohydrolase: W911_03850.
* dIDP <=> dITP. ATP + dIDP <=> ADP + dITP (R03530, EC 2.7.4.6). Catalysed by nucleoside-diphosphate kinase: W911_06545.
* dITP => 2'-Deoxyinosine 5'-phosphate. dITP + H2O <=> 2'-Deoxyinosine 5'-phosphate + Diphosphate (R03531, EC 3.6.1.66). Catalysed by XTP/dITP diphosphohydrolase: W911_03850.
* 2'-Deoxyinosine 5'-phosphate => Deoxyinosine. 2'-Deoxyinosine 5'-phosphate + H2O <=> Deoxyinosine + Orthophosphate (R12958, EC 3.1.3.5, 3.1.3.89). Catalysed by 5'/3'-nucleotidase: W911_09600; 5'-nucleotidase: W911_06665.
* IDP <=> ITP. ATP + IDP <=> ADP + ITP (R00722, EC 2.7.4.6). Catalysed by nucleoside-diphosphate kinase: W911_06545.
* dAMP <=> dADP. ATP + dAMP <=> ADP + dADP (R01547, EC 2.7.4.3). Catalysed by adenylate kinase: W911_13980.
* dAMP => Deoxyadenosine. dAMP + H2O <=> Deoxyadenosine + Orthophosphate (R02088, EC 3.1.3.5, 3.1.3.89). Catalysed by 5'/3'-nucleotidase: W911_09600; 5'-nucleotidase: W911_06665.

[Modules complete in this genome]
* Adenine ribonucleotide biosynthesis, IMP => ADP,ATP (M00049)
* Guanine ribonucleotide biosynthesis, IMP => GDP,GTP (M00050)
* Pyrimidine ribonucleotide biosynthesis, UMP => UDP/UTP,CDP/CTP (M00052)
* Deoxyribonucleotide biosynthesis, ADP/GDP/CDP/UDP => dATP/dGTP/dCTP/dUTP (M00053)
* Pyrimidine deoxyribonucleotide biosynthesis, UDP => dTTP (M00938)
